A KEGG organism pathway
Organism: Streptococcus parasanguinis ATCC 15912 (Prokaryotes > Bacteria > Bacilli > Streptococcus)
Genes are placed on KEGG's reference pathway by orthology. The organism may not use every step.

## Reactions
2-Hydroxymuconate <=> gamma-Oxalocrotonate (R03966, EC 5.3.2.6). Catalysed by 4-oxalocrotonate tautomerase: dmpI (HMPREF0833_10487).
Acetaldehyde => Acetyl-CoA. Acetaldehyde + CoA + NAD+ <=> Acetyl-CoA + NADH + H+ (R00228, EC 1.2.1.10). Catalysed by acetaldehyde dehydrogenase / alcohol dehydrogenase: adh (HMPREF0833_11529).
2-Hydroxy-5-methyl-cis,cis-muconate <=> 2-Oxo-5-methyl-cis-muconate (R05389, EC 5.3.2.6). Catalysed by 4-oxalocrotonate tautomerase: dmpI.
1-Hydroxymethylnaphthalene => 1-Naphthaldehyde. 1-Hydroxymethylnaphthalene + NAD+ <=> 1-Naphthaldehyde + NADH + H+ (R06917, EC 1.1.1.1). Catalysed by acetaldehyde dehydrogenase / alcohol dehydrogenase: adh; alcohol dehydrogenase, propanol-preferring: adhP (HMPREF0833_11960).
(2-Naphthyl)methanol => 2-Naphthaldehyde. (2-Naphthyl)methanol + NAD+ <=> 2-Naphthaldehyde + NADH + H+ (R06927, EC 1.1.1.1). Catalysed by acetaldehyde dehydrogenase / alcohol dehydrogenase: adh; alcohol dehydrogenase, propanol-preferring: adhP.

Name of this pathway: Degradation of aromatic compounds - Streptococcus parasanguinis ATCC 15912
KEGG pathway scp01220
Class: Pathway map

Microorganisms are known to be capable of degrading diverse chemical substances including man-made chemicals in the environment that are mostly aromatic compounds. This diagram illustrates combination patterns of reaction modules for biodegradation of aromatic compounds, consisting of three main types of ring dihydroxylation modules, followed by meta- or ortho-cleavage modules, together with an optional preprocessing module for converting methyl group to carboxyl group on the aromatic ring.
